# Vitamin B6 metabolism - Campylobacter jejuni subsp. jejuni 00-2544
KEGG pathway cjen00750
Organism: Campylobacter jejuni subsp. jejuni 00-2544 (Prokaryotes > Bacteria > Campylobacterota > Campylobacter)
Projected from a reference pathway through KEGG orthologs, so not all of it need apply to this organism.
Class: Metabolism > Metabolism of cofactors and vitamins

## Pyridoxal phosphate biosynthesis, erythrose-4P => pyridoxal-P (module M00124, partly present)
Step 1: D-Erythrose 4-phosphate <=> 4-Phospho-D-erythronate. Reaction R01825. No gene is listed for this step.
Step 2: 4-Phospho-D-erythronate <=> 2-Oxo-3-hydroxy-4-phosphobutanoate. Reaction R04210. No gene is listed for this step.
Step 3: 2-Oxo-3-hydroxy-4-phosphobutanoate <=> O-Phospho-4-hydroxy-L-threonine. O-Phospho-4-hydroxy-L-threonine + 2-Oxoglutarate <=> 2-Oxo-3-hydroxy-4-phosphobutanoate + L-Glutamate (R05085, EC 2.6.1.52). Catalysed by phosphoserine aminotransferase: N755_00361.
Step 4: O-Phospho-4-hydroxy-L-threonine => 2-Amino-3-oxo-4-phosphonooxybutyrate. O-Phospho-4-hydroxy-L-threonine + NAD+ <=> 2-Amino-3-oxo-4-phosphonooxybutyrate + NADH + H+ (R05681, EC 1.1.1.262). Catalysed by 4-hydroxythreonine-4-phosphate dehydrogenase: N755_01239.
Step 5: 2-Amino-3-oxo-4-phosphonooxybutyrate => 3-Amino-2-oxopropyl phosphate. 2-Amino-3-oxo-4-phosphonooxybutyrate <=> 3-Amino-2-oxopropyl phosphate + CO2 (R07406, EC 1.1.1.262). Catalysed by 4-hydroxythreonine-4-phosphate dehydrogenase: N755_01239.
Step 6: 3-Amino-2-oxopropyl phosphate => Pyridoxine phosphate. 3-Amino-2-oxopropyl phosphate + 1-Deoxy-D-xylulose 5-phosphate <=> Pyridoxine phosphate + Orthophosphate + 2 H2O (R05838, EC 2.6.99.2). Catalysed by pyridoxine 5-phosphate synthase: N755_01238.
Step 7: Pyridoxine phosphate => Pyridoxal phosphate. Reaction R00278. No gene is listed for this step.

## Further reactions
* O-Phospho-4-hydroxy-L-threonine => 4-Hydroxy-L-threonine. O-Phospho-4-hydroxy-L-threonine + H2O <=> 4-Hydroxy-L-threonine + Orthophosphate (R05086, EC 4.2.3.1). Catalysed by threonine synthase: N755_00832.

## Compounds on the reference map, across all species
Pyridoxal phosphate; L-Glutamine; D-Ribose 5-phosphate; D-Glyceraldehyde 3-phosphate; Succinate semialdehyde; Pyridoxal; Glycolaldehyde; D-Erythrose 4-phosphate; Pyridoxine; Pyridoxamine; Pyridoxine phosphate; Pyridoxamine phosphate; 4-Pyridoxate; 4-Pyridoxolactone; 2-(Acetamidomethylene)succinate; 3-Hydroxy-2-methylpyridine-5-carboxylate; 4-Phospho-D-erythronate; 2-(Hydroxymethyl)-4-oxobutanoate; 3-Hydroxy-2-methylpyridine-4,5-dicarboxylate; 2-(Hydroxymethyl)-3-(acetamidomethylene)succinate; 3-Hydroxy-4-hydroxymethyl-2-methylpyridine-5-carboxylate; 2-Methyl-3-hydroxy-5-formylpyridine-4-carboxylate; Isopyridoxal; 5-Pyridoxolactone; 2-Oxo-3-hydroxy-4-phosphobutanoate; O-Phospho-4-hydroxy-L-threonine; 4-Hydroxy-L-threonine; 2-Amino-3-oxo-4-phosphonooxybutyrate; 3-Amino-2-oxopropyl phosphate

## Related pathways
* Glycolysis / Gluconeogenesis; Pentose phosphate pathway; Glyoxylate and dicarboxylate metabolism; Butanoate metabolism; Thiamine metabolism
